Amino sugar and nucleotide sugar metabolism in Lacticaseibacillus casei
Subsystem of Lactobacillus casei strain Lc1542 (Tjmoutinho/Lactobacillus), a genome-scale metabolic model of Lacticaseibacillus casei. It holds 11 reactions and 13 genes.
The model file names no subsystems; reactions are grouped by the subsystem or pathway that their identifiers have in BiGG, VMH, KEGG or MetaCyc, so a group may be only a fragment of its pathway.

reaction | equation | compartment | EC | gene rule | PMID
rxn01505_c: N-Acetyl-D-glucosamine 1-phosphate 1,6-phosphomutase | N-Acetyl-D-glucosamine 6-phosphate <-> N-Acetyl-D-glucosamine1-phosphate | cytosol | 5.4.2.3 | 1582__SBML_DOT0SBML_DOT__peg_._1576 | -
rxn00293_c: UTP:N-acetyl-alpha-D-glucosamine-1-phosphate uridylyltransferase | UTP + N-Acetyl-D-glucosamine1-phosphate <-> PPi + UDP-N-acetylglucosamine | cytosol | 2.7.7.23 | (1582__SBML_DOT0SBML_DOT__peg_._2961 and 1582__SBML_DOT0SBML_DOT__peg_._2961) or 1582__SBML_DOT0SBML_DOT__peg_._1599 | -
rxn00295_c: UDP-N-acetyl-D-glucosamine 4-epimerase | UDP-N-acetylglucosamine <-> UDP-N-acetyl-D-galactosamine | cytosol | 5.1.3.2, 5.1.3.7 | 1582__SBML_DOT0SBML_DOT__peg_._1404 or 1582__SBML_DOT0SBML_DOT__peg_._2005 | -
rxn00461_c: Phosphoenolpyruvate:UDP-N-acetyl-D-glucosamine 1-carboxyvinyl-transferase | UDP-N-acetylglucosamine + Phosphoenolpyruvate <-> Phosphate + UDP-N-acetylglucosamine enolpyruvate | cytosol | 2.5.1.7 | 1582__SBML_DOT0SBML_DOT__peg_._2946 | -
rxn02285_c: UDP-N-acetylmuramate:NADP+ oxidoreductase | NADP + UDP-MurNAc <-> NADPH + H+ + UDP-N-acetylglucosamine enolpyruvate | cytosol | 1.1.1.158, 1.3.1.98 | 1582__SBML_DOT0SBML_DOT__peg_._129 | -
rxn00297_c: UDP-N-acetyl-D-glucosamine 2-epimerase | UDP-N-acetylglucosamine -> UDP-N-acetyl-D-mannosamine | cytosol | 5.1.3.14 | - | -
rxn01484_c: N-Acetyl-D-glucosamine-6-phosphate amidohydrolase | H2O + N-Acetyl-D-glucosamine 6-phosphate <-> Acetate + D-Glucosamine phosphate | cytosol | 3.5.1.25 | 1582__SBML_DOT0SBML_DOT__peg_._1559 or 1582__SBML_DOT0SBML_DOT__peg_._2270 | -
rxn00552_c: D-glucosamine-6-phosphate aminohydrolase (ketol isomerizing) | H2O + D-Glucosamine phosphate -> NH3 + D-fructose-6-phosphate | cytosol | 3.5.99.6 | 1582__SBML_DOT0SBML_DOT__peg_._2721 | -
rxn01485_c: D-Glucosamine 1-phosphate 1,6-phosphomutase | D-Glucosamine1-phosphate <-> D-Glucosamine phosphate | cytosol | 5.4.2.10 | 1582__SBML_DOT0SBML_DOT__peg_._145 or 1582__SBML_DOT0SBML_DOT__peg_._74 | -
rxn03638_c: Acetyl-CoA:D-glucosamine-1-phosphate N-acetyltransferase | Acetyl-CoA + D-Glucosamine1-phosphate -> CoA + H+ + N-Acetyl-D-glucosamine1-phosphate | cytosol | 2.3.1.157 | 1582__SBML_DOT0SBML_DOT__peg_._2961 and 1582__SBML_DOT0SBML_DOT__peg_._2961 | -
rxn01455_c: ATP:D-galacturonate 1-phosphotransferase | ATP + D-Galacturonate <-> ADP + H+ + D-Galacturonate 1-phosphate | cytosol | 2.7.1.44 | 1582__SBML_DOT0SBML_DOT__peg_._1170 | -

Genes: 1582__SBML_DOT0SBML_DOT__peg_._1404, 1582__SBML_DOT0SBML_DOT__peg_._2005, 1582__SBML_DOT0SBML_DOT__peg_._1576, 1582__SBML_DOT0SBML_DOT__peg_._1559, 1582__SBML_DOT0SBML_DOT__peg_._2270, 1582__SBML_DOT0SBML_DOT__peg_._2721, 1582__SBML_DOT0SBML_DOT__peg_._129, 1582__SBML_DOT0SBML_DOT__peg_._2946, 1582__SBML_DOT0SBML_DOT__peg_._2961, 1582__SBML_DOT0SBML_DOT__peg_._1170, 1582__SBML_DOT0SBML_DOT__peg_._145, 1582__SBML_DOT0SBML_DOT__peg_._74, 1582__SBML_DOT0SBML_DOT__peg_._1599